One subsystem of Lactobacillus reuteri strain 103p (Tjmoutinho/Lactobacillus), a genome-scale metabolic model of Limosilactobacillus reuteri: 5 reactions and 2 genes.
The model file names no subsystems; reactions are grouped by the subsystem or pathway that their identifiers have in BiGG, VMH, KEGG or MetaCyc, so a group may be only a fragment of its pathway.

reaction | equation | compartment | EC | gene rule | PMID
(2S,3S)-3-hydroxy-2-methylbutanoyl-CoA:NAD+ oxidoreductase | NAD + 2-methyl-3-hydroxy-butyryl-CoA <-> NADH + H+ + 2-Methylacetoacetyl-CoA | cytosol | 1.1.1.178, 1.1.1.35 | 1598_._345_._peg_._1082 or 1598_._345_._peg_._1082 | -
acetyl-CoA:propanoyl-CoA 2-C-acetyltransferase | Acetyl-CoA + Propionyl-CoA <-> CoA + 2-Methylacetoacetyl-CoA | cytosol | 2.3.1.16, 2.3.1.9 | 1598_._345_._peg_._972 | -
(S)-3-Hydroxy-3-methylglutaryl-CoA hydro-lyase (trans-3-methylglutaconyl-CoA-forming) | HMG-CoA -> H2O + 3-Methylglutaconyl-CoA | cytosol | 4.2.1.18 | - | -
3-Methylcrotonoyl-CoA:carbon-dioxide ligase (ADP-forming) | ADP + Phosphate + H+ + 3-Methylglutaconyl-CoA -> ATP + H2CO3 + Dimethylacryloyl-CoA | cytosol | 6.4.1.4 | - | -
(2S,3S)-3-Hydroxy-2-methylbutanoyl-CoA hydro-liase | 2-methyl-3-hydroxy-butyryl-CoA -> H2O + Tiglyl-CoA | cytosol | 4.2.1.17 | - | -

Subsystem: Valine, leucine and isoleucine degradation